A KEGG organism pathway
Organism: Salmonella enterica subsp. enterica serovar Tennessee (Prokaryotes > Bacteria > Enterobacteria > Salmonella)
Genes are placed on KEGG's reference pathway by orthology. The organism may not use every step.

Reaction sequence 1
(1) L-Glutamate => gamma-L-Glutamyl-L-cysteine. ATP + L-Glutamate + L-Cysteine <=> ADP + Orthophosphate + gamma-L-Glutamyl-L-cysteine (R00894, EC 6.3.2.2). Catalysed by glutamate---cysteine ligase: SEET0819_20905; glutamate---cysteine ligase / carboxylate-amine ligase: SEET0819_09880.
(2) gamma-L-Glutamyl-L-cysteine => Glutathione. ATP + gamma-L-Glutamyl-L-cysteine + Glycine <=> ADP + Orthophosphate + Glutathione (R00497, EC 6.3.2.3). Catalysed by glutathione synthase: SEET0819_22455.

Further reactions
  5-Oxoproline => L-Glutamate. ATP + 5-Oxoproline + 2 H2O <=> ADP + Orthophosphate + L-Glutamate (R00251, EC 3.5.2.9). Catalysed by 5-oxoprolinase (ATP-hydrolysing) subunit A: SEET0819_10550; 5-oxoprolinase (ATP-hydrolysing) subunit B: SEET0819_10540; 5-oxoprolinase (ATP-hydrolysing) subunit C: SEET0819_10545.
  NADPH + Glutathione disulfide => NADP+ + Glutathione. 2 Glutathione + NADP+ <=> Glutathione disulfide + NADPH + H+ (R00115, EC 1.8.1.7). Catalysed by glutathione reductase (NADPH): SEET0819_01705.
  Glutathione => Glutathione disulfide. Hydrogen peroxide + 2 Glutathione <=> Glutathione disulfide + 2 H2O (R00274, EC 1.11.1.9). Catalysed by glutathione peroxidase: btuE (SEET0819_13345).
  Glutathione => Cys-Gly + L-Glutamate. Glutathione + H2O <=> Cys-Gly + L-Glutamate (R00494, EC 3.4.19.13). Catalysed by gamma-glutamyltranspeptidase / glutathione hydrolase: ggt (SEET0819_01345).
  Cys-Gly => Glycine + L-Cysteine. Cys-Gly + H2O <=> L-Cysteine + Glycine (R00899, EC 3.4.11.1, 3.4.11.2, 3.4.11.23, 3.4.13.-). Catalysed by leucyl aminopeptidase: SEET0819_06255; aminopeptidase N: pepN (SEET0819_11940); dipeptidase D: SEET0819_08595; PepB aminopeptidase: SEET0819_20135.
  Glutathione + L-Amino acid => (5-L-Glutamyl)-L-amino acid + Cys-Gly. Glutathione + L-Amino acid <=> Cys-Gly + (5-L-Glutamyl)-L-amino acid (R01262, EC 2.3.2.2). Catalysed by gamma-glutamyltranspeptidase / glutathione hydrolase: ggt.
  Spermidine + Glutathione => Glutathionylspermidine. ATP + Glutathione + Spermidine <=> ADP + Orthophosphate + Glutathionylspermidine (R01917, EC 6.3.1.8). Catalysed by glutathionylspermidine amidase/synthetase: SEET0819_22700.
  Glutathionylspermidine => Spermidine + Glutathione. Glutathionylspermidine + H2O <=> Glutathione + Spermidine (R01918, EC 3.5.1.78). Catalysed by glutathionylspermidine amidase/synthetase: SEET0819_22700.
  RX + Glutathione => R-S-Glutathione. RX + Glutathione <=> Halide + R-S-Glutathione (R03522, EC 2.5.1.18). Catalysed by glutathione S-transferase: SEET0819_05150, SEET0819_11245, SEET0819_13915, SEET0819_18835.
  R-S-Glutathione => R-S-Cysteinylglycine + L-Glutamate. R-S-Glutathione + H2O <=> R-S-Cysteinylglycine + L-Glutamate (R03916, EC 2.3.2.2). Catalysed by gamma-glutamyltranspeptidase / glutathione hydrolase: ggt.
  R-S-Cysteinylglycine => S-Substituted L-cysteine + Glycine. R-S-Cysteinylglycine + H2O <=> S-Substituted L-cysteine + Glycine (R04951, EC 3.4.11.1, 3.4.11.2, 3.4.11.23, 3.4.13.-). Catalysed by leucyl aminopeptidase: SEET0819_06255; aminopeptidase N: pepN; dipeptidase D: SEET0819_08595; PepB aminopeptidase: SEET0819_20135.
  NADP+ => NADPH. Isocitrate + NADP+ <=> 2-Oxoglutarate + CO2 + NADPH + H+ (R00267, EC 1.1.1.42). Catalysed by isocitrate dehydrogenase: SEET0819_12835.
  NADP+ => NADPH. 6-Phospho-D-gluconate + NADP+ <=> D-Ribulose 5-phosphate + CO2 + NADPH + H+ (R01528, EC 1.1.1.44). Catalysed by 6-phosphogluconate dehydrogenase: SEET0819_17550.
  NADP+ => NADPH. beta-D-Glucose 6-phosphate + NADP+ <=> D-Glucono-1,5-lactone 6-phosphate + NADPH + H+ (R02736, EC 1.1.1.363, 1.1.1.49). Catalysed by glucose-6-phosphate 1-dehydrogenase: SEET0819_16140.
  L-Ornithine => Putrescine. L-Ornithine <=> Putrescine + CO2 (R00670, EC 4.1.1.17). Catalysed by ornithine decarboxylase: SEET0819_10475, SEET0819_22550.
  Putrescine => Spermidine. S-Adenosylmethioninamine + Putrescine <=> 5'-Methylthioadenosine + Spermidine (R01920, EC 2.5.1.16). Catalysed by spermidine synthase: SEET0819_07725.
  Cadaverine => Aminopropylcadaverine. S-Adenosylmethioninamine + Cadaverine <=> 5'-Methylthioadenosine + Aminopropylcadaverine (R08359, EC 2.5.1.16). Catalysed by spermidine synthase: SEET0819_07725.

This pathway is Glutathione metabolism - Salmonella enterica subsp. enterica serovar Tennessee.
KEGG pathway senc00480
Class: Metabolism > Metabolism of other amino acids

Modules complete in this genome
  Glutathione biosynthesis, glutamate => glutathione (M00118)
